v4.1.2 (Halion1/dFBA-Y.lipo): Biosynthesis of amino acids (part 2 of 2)
Organism: Yarrowia lipolytica
138 reactions and 97 genes.

68. cystathionine beta-synthase, EC 4.2.1.22
   L-homocysteine + L-serine => H2O + L-cystathionine  (cytoplasm)
   Genes: YALI0E09108g
   Evidence: PMID 10766767
   KEGG R01290
   Note: Reaction included due to orthology and bidirectional BLAST with S. cerevisiae gene, added by getModelFromHomology

69. cystathionine b-lyase, EC 4.4.1.8
   H2O + L-cystathionine => ammonium + L-homocysteine + pyruvate  (cytoplasm)
   Genes: YALI0D00605g
   Evidence: PMID 10922376
   Note: Reaction included due to orthology and bidirectional BLAST with S. cerevisiae gene, added by getModelFromHomology

70. 5-methyltetrahydropteroyltriglutamate-homocysteine S-methyltransferase, EC 2.1.1.14
   5-methyltetrahydropteroyltri-L-glutamic acid + L-homocysteine => L-methionine + tetrahydropteroyltri-L-glutamic acid  (cytoplasm)
   Genes: YALI0E12683g
   Evidence: PMID 3542720
   KEGG R04405
   Note: Reaction included due to orthology and bidirectional BLAST with S. cerevisiae gene, added by getModelFromHomology

71. methionine adenosyltransferase, EC 2.5.1.6
   ATP + H2O + L-methionine => diphosphate + phosphate + S-adenosyl-L-methionine  (cytoplasm)
   Genes: YALI0B14509g
   Evidence: PMID 194884
   KEGG R00177
   Note: Reaction included due to orthology and bidirectional BLAST with S. cerevisiae gene, added by getModelFromHomology

72. methionine synthase, EC 2.1.1.14
   5-methyltetrahydrofolate + L-homocysteine => H+ + L-methionine + THF  (cytoplasm)
   Genes: YALI0E12683g
   Evidence: PMID 16083849
   KEGG R00946
   Note: Reaction included due to orthology and bidirectional BLAST with S. cerevisiae gene, added by getModelFromHomology

73. glycine hydroxymethyltransferase, EC 2.1.2.1
   L-serine + THF <=> 5,10-methylenetetrahydrofolate + H2O + L-glycine  (cytoplasm)
   Genes: YALI0D22484g or YALI0E16346g
   Evidence: PMID 8852837
   KEGG R00945

74. pyruvate carboxylase, EC 6.4.1.1
   ATP + bicarbonate + pyruvate => ADP + H+ + oxaloacetate + phosphate  (cytoplasm)
   Genes: YALI0C24101g or YALI0E07271g
   KEGG R00344
   Note: Reaction included due to bidirectional BLAST with S. cerevisiae gene, added by getModelFromHomology

75. cystathionine g-lyase, EC 4.4.1.1
   H2O + L-cystathionine => 2-oxobutanoate + ammonium + L-cysteine  (cytoplasm)
   Genes: YALI0D00605g or YALI0F05874g
   Evidence: PMID 1577698

76. cystathionine gamma-synthase, EC 2.5.1.48
   L-cysteine + O-acetyl-L-homoserine => acetate + H+ + L-cystathionine  (cytoplasm)
   Genes: YALI0D17402g
   Evidence: PMID 10821189
   KEGG R03217
   Note: Reaction included due to orthology and bidirectional BLAST with S. cerevisiae gene, added by getModelFromHomology

77. O-succinylhomoserine lyase (L-cysteine), EC 4.4.1.1
   L-cysteine + O-succinyl-L-homoserine <=> H+ + L-cystathionine + succinate  (cytoplasm)
   Genes: YALI0D00605g or YALI0F05874g
   Evidence: PMID 8511969
   KEGG R03260

78. L-serine deaminase, EC 4.3.1.17, 4.3.1.19
   L-serine => ammonium + pyruvate  (cytoplasm)
   Genes: YALI0E10307g
   Evidence: PMID 2194168
   Note: Reaction included due to bidirectional BLAST with S. cerevisiae gene, added by getModelFromHomology

79. histidinol-phosphatase, EC 3.1.3.15
   H2O + L-histidinol phosphate => phosphate + L-histidinol  (cytoplasm)
   Genes: YALI0E05049g
   KEGG R03013
   Note: Identified by MENECO to produce biomass components

80. histidinol dehydrogenase, EC 1.1.1.23, 3.5.4.19, 3.6.1.31
   H2O + 2 NAD + L-histidinol => 3 H+ + L-histidine + 2 NADH  (cytoplasm)
   Genes: YALI0A15950g
   KEGG R01158
   Note: Reaction included due to bidirectional BLAST with S. cerevisiae gene, added by getModelFromHomology

81. transaldolase, EC 2.2.1.2
   glyceraldehyde 3-phosphate + sedoheptulose 7-phosphate <=> D-erythrose 4-phosphate + D-fructose 6-phosphate  (cytoplasm)
   Genes: YALI0F15587g
   Evidence: PMID 8300619
   Note: Reaction included due to orthology and bidirectional BLAST with S. cerevisiae gene, added by getModelFromHomology

82. transketolase 2, EC 2.2.1.1
   D-erythrose 4-phosphate + D-xylulose 5-phosphate <=> D-fructose 6-phosphate + glyceraldehyde 3-phosphate  (cytoplasm)
   Genes: YALI0E06479g
   Note: Reaction included due to orthology and bidirectional BLAST with S. cerevisiae gene, added by getModelFromHomology

83. phosphofructokinase, EC 2.7.1.11
   ATP + D-fructose 6-phosphate => ADP + D-fructose 1,6-bisphosphate + H+  (cytoplasm)
   Genes: YALI0D16357g and YALI0D16357g
   Evidence: PMID 3007939
   KEGG R00756
   Note: Reaction included due to bidirectional BLAST with S. cerevisiae gene, added by getModelFromHomology

84. glyceraldehyde-3-phosphate dehydrogenase, EC 1.2.1.12
   glyceraldehyde 3-phosphate + NAD + phosphate <=> 1,3-bisphospho-D-glycerate + H+ + NADH  (cytoplasm)
   Genes: YALI0C06369g
   Evidence: PMID 3905788
   Note: Reaction included due to orthology and bidirectional BLAST with S. cerevisiae gene, added by getModelFromHomology

85. diphosphoglyceromutase, EC 5.4.2.11
   1,3-bisphospho-D-glycerate <=> 2,3-bisphospho-D-glyceric acid + H+  (cytoplasm)
   Genes: YALI0B02728g
   Evidence: PMID 6313356
   KEGG R01662
   Note: Reaction included due to orthology and bidirectional BLAST with S. cerevisiae gene, added by getModelFromHomology

86. phosphoglycerate kinase, EC 2.7.2.3
   1,3-bisphospho-D-glycerate + ADP <=> 3-phosphoglycerate + ATP  (cytoplasm)
   Genes: YALI0D12400g
   Evidence: PMID 6347186
   KEGG R01512
   Note: Reaction included due to bidirectional BLAST with S. cerevisiae gene, added by getModelFromHomology

87. phosphoglycerate dehydrogenase, EC 1.1.1.399, 1.1.1.95
   3-phosphoglycerate + NAD => 3-phospho-hydroxypyruvate + H+ + NADH  (cytoplasm)
   Genes: YALI0F09966g
   Evidence: PMID 12525494
   KEGG R01513
   Note: Reaction included due to orthology and bidirectional BLAST with S. cerevisiae gene, added by getModelFromHomology

88. phosphoglycerate mutase, EC 5.4.2.11
   3-phosphoglycerate <=> 2-phospho-D-glyceric acid  (cytoplasm)
   Genes: YALI0B02728g
   Evidence: PMID 3033435
   KEGG R01518
   Note: Reaction included due to orthology and bidirectional BLAST with S. cerevisiae gene, added by getModelFromHomology

89. enolase, EC 4.2.1.11
   2-phospho-D-glyceric acid <=> H2O + phosphoenolpyruvate  (cytoplasm)
   Genes: YALI0F16819g
   Evidence: PMID 7520111
   KEGG R00658
   Note: Reaction included due to orthology and bidirectional BLAST with S. cerevisiae gene, added by getModelFromHomology

90. pyruvate kinase, EC 2.7.1.40
   ADP + H+ + phosphoenolpyruvate => ATP + pyruvate  (cytoplasm)
   Genes: YALI0F09185g
   Evidence: PMID 6185493
   KEGG R00200
   Note: Reaction included due to orthology and bidirectional BLAST with S. cerevisiae gene, added by getModelFromHomology

91. transketolase 1, EC 2.2.1.1
   D-xylulose 5-phosphate + ribose-5-phosphate <=> glyceraldehyde 3-phosphate + sedoheptulose 7-phosphate  (cytoplasm)
   Genes: YALI0E06479g
   Evidence: PMID 8268320
   Note: Reaction included due to orthology and bidirectional BLAST with S. cerevisiae gene, added by getModelFromHomology

92. triose-phosphate isomerase, EC 5.3.1.1
   dihydroxyacetone phosphate <=> glyceraldehyde 3-phosphate  (cytoplasm)
   Genes: YALI0F05214g
   Evidence: PMID 6759603
   Note: Reaction included due to orthology and bidirectional BLAST with S. cerevisiae gene, added by getModelFromHomology

93. phosphofructokinase (s7p), EC 2.7.1.11
   ATP + sedoheptulose 7-phosphate => ADP + H+ + sedoheptulose 1,7-bisphosphate  (cytoplasm)
   Genes: YALI0D16357g and YALI0D16357g
   KEGG R01843
   Note: Reaction included due to bidirectional BLAST with S. cerevisiae gene, added by getModelFromHomology

94. sedoheptulose bisphosphatase, EC 3.1.3.37
   sedoheptulose 1,7-bisphosphate => phosphate + sedoheptulose 7-phosphate  (cytoplasm)
   Genes: YALI0D09229g
   Evidence: PMID 21663798, 22672422
   KEGG R01845
   Note: Reaction included due to orthology and bidirectional BLAST with S. cerevisiae gene, added by getModelFromHomology

95. Imidazole-glycerol-3-phosphate synthase, EC 2.4.2.-, 4.1.3.-
   5-[(5-phospho-1-deoxy-D-ribulos-1-ylamino)methylideneamino]-1-(5-phospho-D-ribosyl)imidazole-4-carboxamide + L-glutamine => AICAR + D-erythro-1-(imidazol-4-yl)glycerol 3-phosphate + H+ + L-glutamate  (cytoplasm)
   Genes: YALI0C07128g
   KEGG R04558
   Note: Reaction included due to orthology and bidirectional BLAST with S. cerevisiae gene, added by getModelFromHomology

96. imidazoleglycerol-phosphate dehydratase, EC 4.2.1.19
   D-erythro-1-(imidazol-4-yl)glycerol 3-phosphate => 3-(imidazol-4-yl)-2-oxopropyl dihydrogen phosphate + H2O  (cytoplasm)
   Genes: YALI0E33957g
   KEGG R03457
   Note: Reaction included due to orthology and bidirectional BLAST with S. cerevisiae gene, added by getModelFromHomology

97. L-aminoadipate-semialdehyde dehydrogenase (NADPH), EC 1.2.1.31, 1.2.1.95, 2.7.8.7
   ATP + H+ + L-2-aminoadipate + NADPH => AMP + diphosphate + L-allysine + NADP(+)  (cytoplasm)
   Genes: YALI0E06457g and YALI0E09306g
   Evidence: PMID 3928261
   Note: Reaction included due to orthology with S. cerevisiae gene, added by getModelFromHomology

98. 4-hydroxy-L-threonine synthase, EC 4.2.3.1
   H2O + 4-(phosphonooxy)-L-threonine => phosphate + 4-hydroxy-L-threonine  (cytoplasm)
   Genes: YALI0F23221g
   Evidence: PMID 8082795
   KEGG R05086
   Note: Reaction included due to bidirectional BLAST with S. cerevisiae gene, added by getModelFromHomology

99. aspartate kinase, EC 2.7.2.4
   ATP + L-aspartate => 4-phospho-L-aspartate + ADP  (cytoplasm)
   Genes: YALI0D11704g
   Evidence: PMID 9315655
   KEGG R00480
   Note: Reaction included due to orthology and bidirectional BLAST with S. cerevisiae gene, added by getModelFromHomology

100. aspartate-semialdehyde dehydrogenase, EC 1.2.1.11
   4-phospho-L-aspartate + H+ + NADPH => L-aspartate 4-semialdehyde + NADP(+) + phosphate  (cytoplasm)
   Genes: YALI0D13596g
   Evidence: PMID 2570346
   KEGG R02291
   Note: Reaction included due to orthology and bidirectional BLAST with S. cerevisiae gene, added by getModelFromHomology

101. homoserine dehydrogenase (NADH), EC 1.1.1.3
   H+ + L-aspartate 4-semialdehyde + NADH => L-homoserine + NAD  (cytoplasm)
   Genes: YALI0D01089g
   Evidence: PMID 8500624, 11341914
   KEGG R01775
   Note: Reaction included due to orthology and bidirectional BLAST with S. cerevisiae gene, added by getModelFromHomology

102. homoserine kinase, EC 2.7.1.39
   ATP + L-homoserine => ADP + H+ + O-phospho-L-homoserine  (cytoplasm)
   Genes: YALI0F13453g
   Evidence: PMID 8973190
   KEGG R01771
   Note: Reaction included due to orthology and bidirectional BLAST with S. cerevisiae gene, added by getModelFromHomology

103. threonine synthase, EC 4.2.3.1
   H2O + O-phospho-L-homoserine => L-threonine + phosphate  (cytoplasm)
   Genes: YALI0F23221g
   Evidence: PMID 8082795
   KEGG R01466
   Note: Reaction included due to bidirectional BLAST with S. cerevisiae gene, added by getModelFromHomology

104. L-threonine deaminase, EC 4.3.1.17, 4.3.1.19
   L-threonine => 2-oxobutanoate + ammonium  (cytoplasm)
   Genes: YALI0E10307g
   Evidence: PMID 1628804
   Note: Reaction included due to bidirectional BLAST with S. cerevisiae gene, added by getModelFromHomology

105. threonine aldolase, EC 4.1.2.48
   L-threonine => acetaldehyde + L-glycine  (cytoplasm)
   Genes: YALI0A21417g
   Evidence: PMID 9151955
   KEGG R00751
   Note: Reaction included due to orthology and bidirectional BLAST with S. cerevisiae gene, added by getModelFromHomology

106. homoserine dehydrogenase (NADP), EC 1.1.1.3
   H+ + L-aspartate 4-semialdehyde + NADPH => L-homoserine + NADP(+)  (cytoplasm)
   Genes: YALI0D01089g
   Evidence: PMID 8500624
   KEGG R01775
   Note: Reaction included due to orthology and bidirectional BLAST with S. cerevisiae gene, added by getModelFromHomology

107. citrate synthase, EC 2.3.3.1
   acetyl-CoA + H2O + oxaloacetate => citrate + coenzyme A + H+  (mitochondrion)
   Genes: YALI0E00638g or YALI0E02684g
   Evidence: PMID 9140965
   Note: Reaction included due to orthology and bidirectional BLAST with S. cerevisiae gene, added by getModelFromHomology

108. citrate to cis-aconitate(3-), EC 4.2.1.3
   citrate <=> cis-aconitate + H2O  (mitochondrion)
   Genes: YALI0D09361g or YALI0E14949g
   Evidence: PMID 21623372
   KEGG R01325

109. cis-aconitate(3-) to isocitrate, EC 4.2.1.3
   cis-aconitate + H2O <=> isocitrate  (mitochondrion)
   Genes: YALI0D09361g or YALI0E14949g
   Evidence: PMID 21623372
   KEGG R01900

110. isocitrate dehydrogenase (NAD+), EC 1.1.1.41
   isocitrate + NAD => 2-oxoglutarate + carbon dioxide + NADH  (mitochondrion)
   Genes: YALI0D06303g or (YALI0E05137g and YALI0D06303g) or YALI0E05137g
   Evidence: PMID 1644826
   KEGG R00709

111. citrate to cis-aconitate(3-), cytoplasmic, EC 4.2.1.3
   citrate <=> cis-aconitate + H2O  (cytoplasm)
   Genes: YALI0D09361g or YALI0E14949g
   Evidence: PMID 15975908
   KEGG R01325

112. cis-aconitate(3-) to isocitrate, EC 4.2.1.3
   cis-aconitate + H2O <=> isocitrate  (cytoplasm)
   Genes: YALI0D09361g or YALI0E14949g
   Evidence: PMID 15975908

113. cysteine synthase, EC 2.5.1.47, 2.5.1.49
   hydrogen sulfide + O-acetyl-L-serine => acetate + H+ + L-cysteine  (cytoplasm)
   Genes: YALI0D25168g
   Evidence: PMID 21623372, 7765825
   KEGG R00897
   Note: Reaction included due to orthology and bidirectional BLAST with S. cerevisiae gene, added by getModelFromHomology

114. glycine hydroxymethyltransferase, EC 2.1.2.1
   L-serine + THF <=> 5,10-methylenetetrahydrofolate + H2O + L-glycine  (mitochondrion)
   Genes: YALI0D22484g or YALI0E16346g
   Evidence: PMID 22672422, 8852837
   KEGG R00945

115. homocitrate synthase, EC 2.3.3.14
   2-oxoglutarate + acetyl-CoA + H2O => coenzyme A + H+ + homocitrate  (nucleus)
   Genes: YALI0F31075g
   KEGG R00271
   Note: Reaction included due to orthology and bidirectional BLAST with S. cerevisiae gene, added by getModelFromHomology

116. isocitrate dehydrogenase (NADP+), peroxisomal, EC 1.1.1.42
   isocitrate + NADP(+) => 2-oxoglutarate + carbon dioxide + NADPH  (peroxisome)
   Genes: YALI0F04095g
   Evidence: PMID 9175438
   KEGG R00267
   Note: Reaction included due to orthology and bidirectional BLAST with S. cerevisiae gene, added by getModelFromHomology

117. aspartate transaminase, EC 2.6.1.1
   2-oxoglutarate + L-aspartate <=> L-glutamate + oxaloacetate  (peroxisome)
   Genes: YALI0B02178g or YALI0F29337g
   Evidence: PMID 9288922
   KEGG R00355
   Note: Reaction included due to bidirectional BLAST with S. cerevisiae gene, added by getModelFromHomology

118. tyrosine transaminase, EC 2.6.1.1
   3-(4-hydroxyphenyl)pyruvate + L-glutamate => 2-oxoglutarate + L-tyrosine  (peroxisome)
   Genes: YALI0B02178g or YALI0F29337g
   KEGG R00734
   Note: Reaction included due to bidirectional BLAST with S. cerevisiae gene, added by getModelFromHomology

119. L-erythro-4-hydroxyglutamate:2-oxoglutarate aminotransferase, EC 2.6.1.1
   2-oxoglutarate + erythro-4-hydroxy-L-glutamic acid => 4-hydroxy-2-oxoglutarate + L-glutamate  (peroxisome)
   Genes: YALI0B02178g or YALI0F29337g
   Note: Reaction included due to bidirectional BLAST with S. cerevisiae gene, added by getModelFromHomology

120. citrate synthase, peroxisomal, EC 2.3.3.16
   acetyl-CoA + H2O + oxaloacetate => coenzyme A + H+ + citrate  (peroxisome)
   Genes: YALI0E00638g or YALI0E02684g
   Evidence: PMID 10587442
   Note: Reaction included due to bidirectional BLAST with S. cerevisiae gene, added by getModelFromHomology

121. L-allo-threonine aldolase, EC 4.1.2.48
   L-allothreonine => acetaldehyde + L-glycine  (cytoplasm)
   Genes: YALI0A21417g
   Evidence: PMID 9151955
   KEGG R06171
   Note: Reaction included due to orthology and bidirectional BLAST with S. cerevisiae gene, added by getModelFromHomology

122. L-hydroxyproline reductase (NADP), EC 1.5.1.2
   1-pyrroline-3-hydroxy-5-carboxylic acid + 2 H+ + NADPH => L-proline + NADP(+)  (cytoplasm)
   Genes: YALI0B14399g
   KEGG R03293
   Note: Reaction included due to orthology with S. cerevisiae gene, added by getModelFromHomology

123. L-threonine deaminase, EC 4.3.1.19
   L-threonine => 2-oxobutanoate + ammonium  (mitochondrion)
   Genes: YALI0D02497g
   Evidence: PMID 3289762
   Note: Reaction included due to orthology and bidirectional BLAST with S. cerevisiae gene, added by getModelFromHomology

124. O-acetylhomoserine (thiol)-lyase, EC 2.5.1.47, 2.5.1.49
   methanethiol + O-acetyl-L-homoserine => acetate + H+ + L-methionine  (cytoplasm)
   Genes: YALI0D25168g
   Evidence: PMID 15042590
   KEGG R00651
   Note: Reaction included due to orthology and bidirectional BLAST with S. cerevisiae gene, added by getModelFromHomology

125. O-acetylhomoserine (thiol)-lyase, EC 2.5.1.47, 2.5.1.49
   hydrogen sulfide + O-acetyl-L-homoserine => acetate + H+ + L-homocysteine  (cytoplasm)
   Genes: YALI0D25168g
   Evidence: PMID 15042590
   KEGG R01287
   Note: Reaction included due to orthology and bidirectional BLAST with S. cerevisiae gene, added by getModelFromHomology

126. pyrroline-5-carboxylate reductase, EC 1.5.1.2
   1-pyrroline-5-carboxylate + 2 H+ + NADPH => L-proline + NADP(+)  (cytoplasm)
   Genes: YALI0B14399g
   Note: Reaction included due to orthology with S. cerevisiae gene, added by getModelFromHomology

127. ribose-5-phosphate isomerase, EC 5.3.1.6
   D-ribulose 5-phosphate <=> ribose-5-phosphate  (cytoplasm)
   Genes: YALI0B06941g
   Evidence: PMID 9763699
   Note: Reaction included due to bidirectional BLAST with S. cerevisiae gene, added by getModelFromHomology

128. phosphoribosylpyrophosphate synthetase, EC 2.7.6.1
   ATP + ribose-5-phosphate => AMP + H+ + PRPP  (cytoplasm)
   Genes: (YALI0E32351g and YALI0B00836g) or (YALI0F25047g and YALI0B13552g)
   Evidence: PMID 10212224
   Note: Reaction included due to orthology and bidirectional BLAST with S. cerevisiae gene, added by getModelFromHomology, manual curated grRules

129. ATP phosphoribosyltransferase, EC 2.4.2.17
   ATP + PRPP => diphosphate + 5-phosphoribosyl-ATP  (cytoplasm)
   Genes: YALI0C05170g
   KEGG R01071
   Note: Reaction included due to bidirectional BLAST with S. cerevisiae gene, added by getModelFromHomology

130. phosphoribosyl-ATP pyrophosphatase, EC 1.1.1.23, 3.5.4.19, 3.6.1.31
   H2O + 5-phosphoribosyl-ATP => diphosphate + H+ + 1-(5-phosphoribosyl)-5'-AMP  (cytoplasm)
   Genes: YALI0A15950g
   KEGG R04035
   Note: Reaction included due to bidirectional BLAST with S. cerevisiae gene, added by getModelFromHomology

131. phosphoribosyl-AMP cyclohydrolase, EC 1.1.1.23, 3.5.4.19, 3.6.1.31
   H2O + 1-(5-phosphoribosyl)-5'-AMP => 1-(5-phospho-D-ribosyl)-5-[(5-phospho-D-ribosylamino)methylideneamino]imidazole-4-carboxamide  (cytoplasm)
   Genes: YALI0A15950g
   Evidence: PMID 7049842
   KEGG R04037
   Note: Reaction included due to bidirectional BLAST with S. cerevisiae gene, added by getModelFromHomology

132. 1-(5-phosphoribosyl)-5-[(5-phosphoribosylamino)methylideneamino)imidazole-4-carboxamide isomerase, EC 5.3.1.16
   1-(5-phospho-D-ribosyl)-5-[(5-phospho-D-ribosylamino)methylideneamino]imidazole-4-carboxamide => 5-[(5-phospho-1-deoxy-D-ribulos-1-ylamino)methylideneamino]-1-(5-phospho-D-ribosyl)imidazole-4-carboxamide  (cytoplasm)
   Genes: YALI0F05192g
   KEGG R04640
   Note: Reaction included due to orthology and bidirectional BLAST with S. cerevisiae gene, added by getModelFromHomology

133. ribulose 5-phosphate 3-epimerase, EC 5.1.3.1
   D-ribulose 5-phosphate <=> D-xylulose 5-phosphate  (cytoplasm)
   Genes: YALI0C11880g
   Evidence: PMID 9032985
   KEGG R01529
   Note: Reaction included due to orthology and bidirectional BLAST with S. cerevisiae gene, added by getModelFromHomology

134. raffinose invertase, EC 5.3.1.16
   raffinose => D-fructose + melibiose  (extracellular)
   Genes: YALI0F05192g
   Evidence: PMID 4967422
   Note: Reaction included due to orthology and bidirectional BLAST with S. cerevisiae gene, added by getModelFromHomology

135. arginase, EC 3.5.3.1
   H2O + L-arginine => ornithine + urea  (cytoplasm)
   Genes: YALI0E07535g
   Note: Reaction included due to orthology and bidirectional BLAST with S. cerevisiae gene, added by getModelFromHomology

136. ornithine carbamoyltransferase, EC 2.1.3.3
   carbamoyl phosphate + ornithine => H+ + L-citrulline + phosphate  (cytoplasm)
   Genes: YALI0D14894g
   Note: Reaction included due to orthology and bidirectional BLAST with S. cerevisiae gene, added by getModelFromHomology

137. argininosuccinate synthase, EC 6.3.4.5
   ATP + L-aspartate + L-citrulline <=> (N(omega)-L-arginino)succinic acid + AMP + diphosphate + H+  (cytoplasm)
   Evidence: PMID 35347
   KEGG R01954
   Note: Identified by MENECO to produce biomass components

138. argininosuccinate lyase, EC 4.3.2.1
   (N(omega)-L-arginino)succinic acid <=> fumarate + L-arginine  (cytoplasm)
   Genes: YALI0D26367g
   KEGG R01086
   Note: Reaction included due to orthology and bidirectional BLAST with S. cerevisiae gene, added by getModelFromHomology